TCA cycle V (2-oxoglutarate synthase) in an organism or community that the file does not name
Subsystem of GCA_025147485.1 (dienerlab/2026_strain_course), a genome-scale metabolic model of an organism or community that the file does not name. It holds 28 reactions and 8 genes.

reaction | equation | compartment | EC | gene rule | PMID
(S)-malate:NAD+ oxidoreductase | NAD + L-Malate <-> H+ + NADH + Oxaloacetate | cytosol | 1.1.1.37 | CP102263_1_258 | -
acetyl-CoA:oxaloacetate C-acetyltransferase (thioester-hydrolysing) | H2O + Acetyl-CoA + Oxaloacetate -> H+ + CoA + Citrate | cytosol | 2.3.3.3, 2.3.3.16, 2.3.3.1 | - | -
citrate hydroxymutase | Citrate <-> Isocitrate | cytosol | 4.2.1.3 | CP102263_1_3742 | -
Isocitrate:NADP+ oxidoreductase (decarboxylating) | NADP + Isocitrate -> CO2 + NADPH + 2-Oxoglutarate | cytosol | 1.1.1.42 | CP102263_1_3741 | -
2-oxoglutarate synthase | CO2 + H+ + Succinyl-CoA + 2 Reducedferredoxin <-> 2-Oxoglutarate + CoA + 2 Oxidizedferredoxin | cytosol | 1.2.7.3 | CP102263_1_741 and CP102263_1_742 | -
Isocitrate:NADP+ oxidoreductase (decarboxylating) | NADP + Isocitrate <-> H+ + NADPH + Oxalosuccinate | cytosol | 1.1.1.42 | CP102263_1_3741 | -
oxalosuccinate carboxy-lyase (2-oxoglutarate-forming) | H+ + Oxalosuccinate -> CO2 + 2-Oxoglutarate | cytosol | 1.1.1.42 | CP102263_1_3741 | -
Isocitrate:NADP+ oxidoreductase | NADP + D-threo-Isocitric acid <-> H+ + NADPH + Oxalosuccinate | cytosol | 1.1.1.42 | CP102263_1_3741 | -
Isocitrate:NADP+ oxidoreductase | NADP + D-erythro-Isocitric acid <-> H+ + NADPH + Oxalosuccinate | cytosol | 1.1.1.42 | CP102263_1_3741 | -
isocitrate hydro-lyase (cis-aconitate-forming) | Isocitrate <-> H2O + cis-Aconitate | cytosol | 4.2.1.3 | CP102263_1_3742 | -
citrate hydro-lyase (cis-aconitate-forming) | Citrate <-> H2O + cis-Aconitate | cytosol | 4.2.1.3 | CP102263_1_3742 | -
isocitrate hydro-lyase (cis-aconitate-forming) | D-threo-Isocitric acid <-> H2O + cis-Aconitate | cytosol | 4.2.1.3 | CP102263_1_3742 | -
isocitrate hydro-lyase (cis-aconitate-forming) | D-erythro-Isocitric acid <-> H2O + cis-Aconitate | cytosol | 4.2.1.3 | CP102263_1_3742 | -
citrate hydroxymutase | Citrate <-> D-threo-Isocitric acid | cytosol | 4.2.1.3 | CP102263_1_3742 | -
Isocitrate:NADP+ oxidoreductase (decarboxylating) | NADP + D-threo-Isocitric acid -> CO2 + NADPH + 2-Oxoglutarate | cytosol | 1.1.1.42 | CP102263_1_3741 | -
citrate hydroxymutase | Citrate <-> D-erythro-Isocitric acid | cytosol | 4.2.1.3 | CP102263_1_3742 | -
Isocitrate:NADP+ oxidoreductase (decarboxylating) | NADP + D-erythro-Isocitric acid -> CO2 + NADPH + 2-Oxoglutarate | cytosol | 1.1.1.42 | CP102263_1_3741 | -
(S)-malate hydro-lyase (fumarate-forming) | L-Malate <-> H2O + Fumarate | cytosol | 4.2.1.2 | CP102263_1_1437 | -
fumarate reductase | Fumarate + Menaquinol 8 -> Succinate + Menaquinone 8 | cytosol | 1.3.5.1 | CP102263_1_833 or CP102263_1_940 | -
Succinate:CoA ligase (ADP-forming) | ATP + CoA + Succinate <-> ADP + Phosphate + Succinyl-CoA | cytosol | 6.2.1.5 | - | -
fumarate reductase complex (i.e. FRD, involved in anaerobic respiration, repressed in aerobic respiration) | Succinate + Ubiquinone-8 -> Fumarate + Ubiquinol-8 | cytosol | 1.3.5.1 | CP102263_1_833 or CP102263_1_940 | -
fumarate reductase | Fumarate + 2-Demethylmenaquinol 8 -> Succinate + 2-Demethylmenaquinone 8 | cytosol | 1.3.5.1 | CP102263_1_833 or CP102263_1_940 | -
Succinic dehydrogenase | Succinate + Ubiquinone-6 -> Fumarate + Ubiquinol-6 | cytosol | 1.3.5.1 | CP102263_1_833 or CP102263_1_940 | -
fumarate reductase | Fumarate + Menaquinol6 -> Succinate + Menaquinone6 | cytosol | 1.3.5.1 | CP102263_1_833 or CP102263_1_940 | -
succinate dehydrogenase (menaquinol 7:0 proton) | Fumarate [cytosol] + mql7 [extracellular space] <-> Succinate [cytosol] + Menaquinone 7 [extracellular space] | several | 1.3.5.1 | CP102263_1_833 or CP102263_1_940 | -
succinate dehydrogenase (methylmenaquinol 7: 0proton) | Fumarate [cytosol] + methymenaquinol 7 [extracellular space] -> Succinate [cytosol] + methylmenaquinone 7 [extracellular space] | several | 1.3.5.1 | CP102263_1_833 or CP102263_1_940 | -
Itaconate:CoA ligase (ADP-forming) | H+ + ATP + CoA + Itaconate <-> ADP + Phosphate + Itaconyl-CoA | cytosol | 6.2.1.5 | - | -
3-(3,5-Diiodo-4-hydroxyphenyl)lactate:NAD+ oxidoreductase | NAD + 3-(3,5-Diiodo-4-hydroxyphenyl)lactate <-> H+ + NADH + 3,5-Diiodo-4-hydroxyphenylpyruvate | cytosol | 1.1.1.37 | CP102263_1_258 | -

Genes: CP102263_1_3741, CP102263_1_258, CP102263_1_1437, CP102263_1_3742, CP102263_1_833, CP102263_1_940, CP102263_1_741, CP102263_1_742